Pathway: Degradation of aromatic compounds - Lepidochelys kempii (Atlantic ridley)
KEGG pathway lkp01220
Organism: Lepidochelys kempii (Atlantic ridley) (Eukaryotes > Animals > Reptiles > Testudines)
Genes are placed on KEGG's reference pathway by orthology. The organism may not use every step.
Only part of this genome's gene assignments is listed here.
Class: Pathway map

Reactions:
epsilon-Caprolactone => 6-Hydroxyhexanoic acid. epsilon-Caprolactone + H2O <=> 6-Hydroxyhexanoic acid (R03751, EC 3.1.1.17). Catalysed by gluconolactonase: 140914782, RGN (140914799).
6-Hydroxyhexanoic acid => Adipate semialdehyde. 6-Hydroxyhexanoic acid + NADP+ <=> Adipate semialdehyde + NADPH + H+ (R05231, EC 1.1.1.2). Catalysed by alcohol dehydrogenase (NADP+): AKR1A1 (140916352).
1-Hydroxymethylnaphthalene => 1-Naphthaldehyde. 1-Hydroxymethylnaphthalene + NAD+ <=> 1-Naphthaldehyde + NADH + H+ (R06917, EC 1.1.1.1). Catalysed by S-(hydroxymethyl)glutathione dehydrogenase / alcohol dehydrogenase: 140910252.
(2-Naphthyl)methanol => 2-Naphthaldehyde. (2-Naphthyl)methanol + NAD+ <=> 2-Naphthaldehyde + NADH + H+ (R06927, EC 1.1.1.1). Catalysed by S-(hydroxymethyl)glutathione dehydrogenase / alcohol dehydrogenase: 140910252.
